One subsystem of Streptomyces_YR139_pacbio.gbk_genome_proteins_newids (pranjan77/syncom_tests), a genome-scale metabolic model of an organism or community that the file does not name: 32 reactions and 18 genes.
The model file names no subsystems; reactions are grouped by the subsystem or pathway that their identifiers have in BiGG, VMH, KEGG or MetaCyc, so a group may be only a fragment of its pathway.

1. Acetyl-CoA acyltransferase (hexadecanoyl-CoA), (r)
   3-Oxooctadecanoyl-CoA + Coenzyme A <=> Acetyl-CoA + Palmitoyl-CoA (n-C16:0CoA)  (cytosol)
   Genes: Streptomyces_YR139_pacbio_PROKKA_02837
   Rhea 35279, 35280; MetaNetX MNXR95204

2. Acetyl-CoA C-acetyltransferase, EC 2.3.1.9
   2 Acetyl-CoA <=> Acetoacetyl-CoA + Coenzyme A  (cytosol)
   Genes: Streptomyces_YR139_pacbio_PROKKA_00401 or Streptomyces_YR139_pacbio_PROKKA_01281 or Streptomyces_YR139_pacbio_PROKKA_02837 or Streptomyces_YR139_pacbio_PROKKA_03272 or Streptomyces_YR139_pacbio_PROKKA_03952 or Streptomyces_YR139_pacbio_PROKKA_03954
   Rhea 21036, 21037; KEGG R00238; MetaNetX MNXR95194

3. 3-hydroxyacyl-CoA dehydrogenase (acetoacetyl-CoA), EC 1.1.1.35
   Acetoacetyl-CoA + H+ + Nicotinamide adenine dinucleotide - reduced <=> (S)-3-Hydroxybutanoyl-CoA + Nicotinamide adenine dinucleotide  (cytosol)
   Genes: Streptomyces_YR139_pacbio_PROKKA_03256
   Rhea 30799, 30800; KEGG R01975; MetaNetX MNXR100541

4. 3-hydroxyacyl-CoA dehydratase (3-hydroxybutanoyl-CoA), EC 4.2.1.150, 4.2.1.17, 4.2.1.55
   (S)-3-Hydroxybutanoyl-CoA <=> Crotonoyl-CoA + H2O  (cytosol)
   Genes: Streptomyces_YR139_pacbio_PROKKA_00692 or Streptomyces_YR139_pacbio_PROKKA_01746 or Streptomyces_YR139_pacbio_PROKKA_01757 or Streptomyces_YR139_pacbio_PROKKA_03344 or Streptomyces_YR139_pacbio_PROKKA_07670
   Rhea 26558, 26559; KEGG R03026; MetaNetX MNXR97883

5. Acetyl-CoA C-acyltransferase (butanoyl-CoA) (r), EC 2.3.1.16, 2.3.1.9
   Acetyl-CoA + Butanoyl-CoA <=> 3-Oxohexanoyl-CoA + Coenzyme A  (cytosol)
   Genes: Streptomyces_YR139_pacbio_PROKKA_02837
   Rhea 31111, 31112; KEGG R01177; MetaNetX MNXR95196

6. 3-hydroxyacyl-CoA dehydrogenase (3-oxohexanoyl-CoA), EC 1.1.1.211, 1.1.1.35
   3-Oxohexanoyl-CoA + H+ + Nicotinamide adenine dinucleotide - reduced <=> (S)-3-Hydroxyhexanoyl-CoA + Nicotinamide adenine dinucleotide  (cytosol)
   Genes: Streptomyces_YR139_pacbio_PROKKA_03256
   Rhea 31143, 31144; KEGG R04748; MetaNetX MNXR100543

7. 3-hydroxyacyl-CoA dehydratase (3-hydroxyhexanoyl-CoA), EC 4.2.1.17, 4.2.1.74
   (S)-3-Hydroxyhexanoyl-CoA <=> H2O + Trans-Hex-2-enoyl-CoA  (cytosol)
   Genes: Streptomyces_YR139_pacbio_PROKKA_00692 or Streptomyces_YR139_pacbio_PROKKA_01746 or Streptomyces_YR139_pacbio_PROKKA_01757 or Streptomyces_YR139_pacbio_PROKKA_03344 or Streptomyces_YR139_pacbio_PROKKA_04255 or Streptomyces_YR139_pacbio_PROKKA_07670
   Rhea 30547, 30548; KEGG R04749; MetaNetX MNXR97886

8. Acyl-CoA dehydrogenase (hexanoyl-CoA), EC 1.3.99.3
   Flavin adenine dinucleotide oxidized + Hexanoyl-CoA (n-C6:0CoA) <=> Flavin adenine dinucleotide reduced + Trans-Hex-2-enoyl-CoA  (cytosol)
   Genes: Streptomyces_YR139_pacbio_PROKKA_00891 or Streptomyces_YR139_pacbio_PROKKA_01899 or Streptomyces_YR139_pacbio_PROKKA_02806 or Streptomyces_YR139_pacbio_PROKKA_07671
   MetaNetX MNXR95303

9. Acetyl-CoA C-acyltransferase (hexanoyl-CoA) (r), EC 2.3.1.9
   Acetyl-CoA + Hexanoyl-CoA (n-C6:0CoA) <=> 3-Oxooctanoyl-CoA + Coenzyme A  (cytosol)
   Genes: Streptomyces_YR139_pacbio_PROKKA_02837
   MetaNetX MNXR95197

10. 3-hydroxyacyl-CoA dehydrogenase (3-oxooctanoyl-CoA), EC 1.1.1.211, 1.1.1.35
   3-Oxooctanoyl-CoA + H+ + Nicotinamide adenine dinucleotide - reduced <=> (S)-3-Hydroxyoctanoyl-CoA + Nicotinamide adenine dinucleotide  (cytosol)
   Genes: Streptomyces_YR139_pacbio_PROKKA_03256
   Rhea 31195, 31196; KEGG R04745; MetaNetX MNXR100544

11. 3-hydroxyacyl-CoA dehydratase (3-hydroxyoctanoyl-CoA), EC 4.2.1.17, 4.2.1.74
   (S)-3-Hydroxyoctanoyl-CoA <=> H2O + Trans-Oct-2-enoyl-CoA  (cytosol)
   Genes: Streptomyces_YR139_pacbio_PROKKA_00692 or Streptomyces_YR139_pacbio_PROKKA_01746 or Streptomyces_YR139_pacbio_PROKKA_01757 or Streptomyces_YR139_pacbio_PROKKA_03344 or Streptomyces_YR139_pacbio_PROKKA_04255 or Streptomyces_YR139_pacbio_PROKKA_07670
   Rhea 31199, 31200; KEGG R04746; MetaNetX MNXR97888

12. Acyl-CoA dehydrogenase (octanoyl-CoA), EC 1.3.3.6, 1.3.8.7, 1.3.8.8, 1.3.99.-, 1.3.99.3
   Flavin adenine dinucleotide oxidized + Octanoyl-CoA (n-C8:0CoA) <=> Flavin adenine dinucleotide reduced + Trans-Oct-2-enoyl-CoA  (cytosol)
   Genes: Streptomyces_YR139_pacbio_PROKKA_00891 or Streptomyces_YR139_pacbio_PROKKA_02806 or Streptomyces_YR139_pacbio_PROKKA_07671
   Rhea 30943, 30944; KEGG R03777; MetaNetX MNXR95304

13. Acetyl-CoA C-acyltransferase (octanoyl-CoA) (r), EC 2.3.1.16, 2.3.1.9
   Acetyl-CoA + Octanoyl-CoA (n-C8:0CoA) <=> 3-Oxodecanoyl-CoA + Coenzyme A  (cytosol)
   Genes: Streptomyces_YR139_pacbio_PROKKA_02837
   Rhea 31087, 31088; KEGG R03778; MetaNetX MNXR95198

14. 3-hydroxyacyl-CoA dehydrogenase (3-oxodecanoyl-CoA), EC 1.1.1.211, 1.1.1.35
   3-Oxodecanoyl-CoA + H+ + Nicotinamide adenine dinucleotide - reduced <=> (S)-3-Hydroxydecanoyl-CoA + Nicotinamide adenine dinucleotide  (cytosol)
   Genes: Streptomyces_YR139_pacbio_PROKKA_03256
   Rhea 31187, 31188; KEGG R04743; MetaNetX MNXR100545

15. 3-hydroxyacyl-CoA dehydratase (3-hydroxydecanoyl-CoA), EC 4.2.1.17, 4.2.1.74
   (S)-3-Hydroxydecanoyl-CoA <=> Trans-Dec-2-enoyl-CoA + H2O  (cytosol)
   Genes: Streptomyces_YR139_pacbio_PROKKA_00692 or Streptomyces_YR139_pacbio_PROKKA_01746 or Streptomyces_YR139_pacbio_PROKKA_01757 or Streptomyces_YR139_pacbio_PROKKA_03344 or Streptomyces_YR139_pacbio_PROKKA_04255 or Streptomyces_YR139_pacbio_PROKKA_07670
   Rhea 31191, 31192; KEGG R04744; MetaNetX MNXR97889

16. Acyl-CoA dehydrogenase (decanoyl-CoA), EC 1.3.99.3
   Decanoyl-CoA (n-C10:0CoA) + Flavin adenine dinucleotide oxidized <=> Trans-Dec-2-enoyl-CoA + Flavin adenine dinucleotide reduced  (cytosol)
   Genes: Streptomyces_YR139_pacbio_PROKKA_00891 or Streptomyces_YR139_pacbio_PROKKA_00906 or Streptomyces_YR139_pacbio_PROKKA_02806 or Streptomyces_YR139_pacbio_PROKKA_07671
   MetaNetX MNXR95298

17. Acetyl-CoA C-acyltransferase (decanoyl-CoA) (r), EC 2.3.1.9
   Acetyl-CoA + Decanoyl-CoA (n-C10:0CoA) <=> 3-Oxododecanoyl-CoA + Coenzyme A  (cytosol)
   Genes: Streptomyces_YR139_pacbio_PROKKA_02837
   MetaNetX MNXR95199

18. 3-ketoacyl-CoA thiolase
   3-Oxododecanoyl-CoA + Coenzyme A => Acetyl-CoA + Decanoyl-CoA (n-C10:0CoA)  (cytosol)
   Genes: Streptomyces_YR139_pacbio_PROKKA_02837

19. Acetyl-CoA C-acyltransferase (dodecanoyl-CoA) (r), EC 2.3.1.16, 2.3.1.9
   Acetyl-CoA + Dodecanoyl-CoA (n-C12:0CoA) <=> 3-Oxotetradecanoyl-CoA + Coenzyme A  (cytosol)
   Genes: Streptomyces_YR139_pacbio_PROKKA_02837
   Rhea 31091, 31092; KEGG R03858; MetaNetX MNXR95201

20. 3-ketoacyl-CoA thiolase
   3-Oxotetradecanoyl-CoA + Coenzyme A => Acetyl-CoA + Dodecanoyl-CoA (n-C12:0CoA)  (cytosol)
   Genes: Streptomyces_YR139_pacbio_PROKKA_02837

21. Acetyl-CoA C-acyltransferase (tetradecanoyl-CoA) (r), EC 2.3.1.155, 2.3.1.16, 2.3.1.9
   Acetyl-CoA + Tetradecanoyl-CoA (n-C14:0CoA) <=> 3-Oxohexadecanoyl-CoA + Coenzyme A  (cytosol)
   Genes: Streptomyces_YR139_pacbio_PROKKA_02837
   Rhea 18161, 18162; KEGG R03991; MetaNetX MNXR95203

22. 3-hydroxyacyl-CoA dehydrogenase (3-oxohexadecanoyl-CoA), EC 1.1.1.211, 1.1.1.35
   3-Oxohexadecanoyl-CoA + H+ + Nicotinamide adenine dinucleotide - reduced <=> (S)-3-Hydroxyhexadecanoyl-CoA + Nicotinamide adenine dinucleotide  (cytosol)
   Genes: Streptomyces_YR139_pacbio_PROKKA_03256
   Rhea 31159, 31160; KEGG R04737; MetaNetX MNXR100548

23. 3-hydroxyacyl-CoA dehydratase (3-hydroxyhexadecanoyl-CoA), EC 4.2.1.17, 4.2.1.74
   (S)-3-Hydroxyhexadecanoyl-CoA <=> H2O + Trans-Hexadec-2-enoyl-CoA  (cytosol)
   Genes: Streptomyces_YR139_pacbio_PROKKA_00692 or Streptomyces_YR139_pacbio_PROKKA_01746 or Streptomyces_YR139_pacbio_PROKKA_01757 or Streptomyces_YR139_pacbio_PROKKA_03344 or Streptomyces_YR139_pacbio_PROKKA_04255 or Streptomyces_YR139_pacbio_PROKKA_07670
   Rhea 31163, 31164; KEGG R04738; MetaNetX MNXR97892

24. Acyl-CoA dehydrogenase (dodecanoyl-CoA), EC 1.3.3.6, 1.3.8.7, 1.3.8.8, 1.3.99.-, 1.3.99.3
   Dodecanoyl-CoA (n-C12:0CoA) + Flavin adenine dinucleotide oxidized <=> Trans-Dodec-2-enoyl-CoA + Flavin adenine dinucleotide reduced  (cytosol)
   Genes: Streptomyces_YR139_pacbio_PROKKA_00891 or Streptomyces_YR139_pacbio_PROKKA_00906 or Streptomyces_YR139_pacbio_PROKKA_02806 or Streptomyces_YR139_pacbio_PROKKA_07671
   Rhea 31039, 31040; KEGG R03857; MetaNetX MNXR95299

25. 3-hydroxyacyl-CoA dehydratase (3-hydroxydodecanoyl-CoA), EC 4.2.1.17, 4.2.1.74
   (S)-3-Hydroxydodecanoyl-CoA <=> Trans-Dodec-2-enoyl-CoA + H2O  (cytosol)
   Genes: Streptomyces_YR139_pacbio_PROKKA_00692 or Streptomyces_YR139_pacbio_PROKKA_01746 or Streptomyces_YR139_pacbio_PROKKA_01757 or Streptomyces_YR139_pacbio_PROKKA_03344 or Streptomyces_YR139_pacbio_PROKKA_07670
   Rhea 31075, 31076; KEGG R04170; MetaNetX MNXR97890

26. 3-hydroxyacyl-CoA dehydrogenase (3-oxotetradecanoyl-CoA), EC 1.1.1.211, 1.1.1.35
   3-Oxotetradecanoyl-CoA + H+ + Nicotinamide adenine dinucleotide - reduced <=> (S)-3-Hydroxytetradecanoyl-CoA + Nicotinamide adenine dinucleotide  (cytosol)
   Genes: Streptomyces_YR139_pacbio_PROKKA_03256
   Rhea 31167, 31168; KEGG R04739; MetaNetX MNXR100547

27. 3-hydroxyacyl-CoA dehydratase (3-hydroxytetradecanoyl-CoA), EC 4.2.1.17, 4.2.1.74
   (S)-3-Hydroxytetradecanoyl-CoA <=> H2O + Trans-Tetradec-2-enoyl-CoA  (cytosol)
   Genes: Streptomyces_YR139_pacbio_PROKKA_00692 or Streptomyces_YR139_pacbio_PROKKA_01746 or Streptomyces_YR139_pacbio_PROKKA_01757 or Streptomyces_YR139_pacbio_PROKKA_03344 or Streptomyces_YR139_pacbio_PROKKA_04255 or Streptomyces_YR139_pacbio_PROKKA_07670
   Rhea 31171, 31172; KEGG R04740; MetaNetX MNXR97891

28. Acyl-CoA dehydrogenase (tetradecanoyl-CoA), EC 1.3.3.6, 1.3.8.7, 1.3.8.8, 1.3.8.9, 1.3.99.-, 1.3.99.3
   Flavin adenine dinucleotide oxidized + Tetradecanoyl-CoA (n-C14:0CoA) <=> Flavin adenine dinucleotide reduced + Trans-Tetradec-2-enoyl-CoA  (cytosol)
   Genes: Streptomyces_YR139_pacbio_PROKKA_00891 or Streptomyces_YR139_pacbio_PROKKA_00906 or Streptomyces_YR139_pacbio_PROKKA_02806 or Streptomyces_YR139_pacbio_PROKKA_07671
   Rhea 28358, 28359; KEGG R03990; MetaNetX MNXR95300

29. Acyl-CoA dehydrogenase (butanoyl-CoA), EC 1.3.3.6, 1.3.8.1, 1.3.8.7, 1.3.99.-, 1.3.99.3
   Butanoyl-CoA + Flavin adenine dinucleotide oxidized => Crotonoyl-CoA + Flavin adenine dinucleotide reduced  (cytosol)
   Genes: Streptomyces_YR139_pacbio_PROKKA_00891 or Streptomyces_YR139_pacbio_PROKKA_01899 or Streptomyces_YR139_pacbio_PROKKA_02806 or Streptomyces_YR139_pacbio_PROKKA_07671
   Rhea 24004, 24005; KEGG R01175; MetaNetX MNXR95302

30. 3-cis-2-trans-enoyl-CoA isomerase, EC 5.3.3.8
   Octadecenoyl-CoA (n-C18:1CoA) <=> Trans-Octadec-2-enoyl-CoA  (cytosol)
   Genes: Streptomyces_YR139_pacbio_PROKKA_00692 or Streptomyces_YR139_pacbio_PROKKA_01746 or Streptomyces_YR139_pacbio_PROKKA_03344 or Streptomyces_YR139_pacbio_PROKKA_07670
   MetaNetX MNXR96942

31. 3-hydroxyacyl-CoA dehydratase (3-hydroxyoctadecanoyl-CoA), EC 4.2.1.134, 4.2.1.17
   (S)-3-Hydroxyoctadecanoyl-CoA <=> H2O + Trans-Octadec-2-enoyl-CoA  (cytosol)
   Genes: Streptomyces_YR139_pacbio_PROKKA_00692 or Streptomyces_YR139_pacbio_PROKKA_01746 or Streptomyces_YR139_pacbio_PROKKA_01757 or Streptomyces_YR139_pacbio_PROKKA_03344 or Streptomyces_YR139_pacbio_PROKKA_07670
   MetaNetX MNXR97893

32. 3-hydroxyacyl-CoA dehydrogenase (3-oxooctadecanoyl-CoA), peroxisomal, EC 1.1.1.35
   3-Oxooctadecanoyl-CoA + H+ + Nicotinamide adenine dinucleotide - reduced <=> (S)-3-Hydroxyoctadecanoyl-CoA + Nicotinamide adenine dinucleotide  (cytosol)
   Genes: Streptomyces_YR139_pacbio_PROKKA_03256
   MetaNetX MNXR100549

Genes: Streptomyces_YR139_pacbio_PROKKA_02837, Streptomyces_YR139_pacbio_PROKKA_00401, Streptomyces_YR139_pacbio_PROKKA_01281, Streptomyces_YR139_pacbio_PROKKA_03272, Streptomyces_YR139_pacbio_PROKKA_03952, Streptomyces_YR139_pacbio_PROKKA_03954, Streptomyces_YR139_pacbio_PROKKA_00891, Streptomyces_YR139_pacbio_PROKKA_01899, Streptomyces_YR139_pacbio_PROKKA_02806, Streptomyces_YR139_pacbio_PROKKA_07671, Streptomyces_YR139_pacbio_PROKKA_00906, Streptomyces_YR139_pacbio_PROKKA_00692, Streptomyces_YR139_pacbio_PROKKA_01746, Streptomyces_YR139_pacbio_PROKKA_03344, Streptomyces_YR139_pacbio_PROKKA_07670, Streptomyces_YR139_pacbio_PROKKA_01757, Streptomyces_YR139_pacbio_PROKKA_04255, Streptomyces_YR139_pacbio_PROKKA_03256

Subsystem: Membrane Lipid Metabolism